output_pathwaytools_HS (PaulineGHG/aucomana): fatty acid beta-oxidation II (peroxisome)
Organism: an organism or community that the file does not name
4 reactions and 7 genes.

- ATP + a 2,3,4-saturated fatty acid + CoA => a 2,3,4-saturated fatty acyl CoA + diphosphate + AMP in the cytosol. 2,3,4-saturated fatty acyl-CoA synthetase, encoded by EcHS_A1893.
- a (2E)-2-enoyl-CoA + H2O => a 2,3,4-saturated (3S)-3-hydroxyacyl-CoA in the cytosol. enoyl-CoA hydratase, encoded by (EcHS_A1481) or (EcHS_A4069) or (EcHS_A2492).
- a 2,3,4-saturated (3S)-3-hydroxyacyl-CoA + NAD+ => NADH + a 2,3,4-saturated 3-oxoacyl-CoA + H+ in the cytosol. fatty oxidation complex, alpha subunit FadJ, encoded by (EcHS_A4069) or (EcHS_A2492).
- CoA + a 2,3,4-saturated 3-oxoacyl-CoA => a 2,3,4-saturated fatty acyl CoA + acetyl-CoA in the cytosol. beta-ketoadipyl CoA thiolase, encoded by (EcHS_A4068) or (EcHS_A1484) or (EcHS_A2493).